# Microbial metabolism in diverse environments - Congregibacter brevis
KEGG pathway cbrv01120
Organism: Congregibacter brevis (Prokaryotes > Bacteria > other Gammaproteobacteria > Congregibacter)
The steps and any description are KEGG's general ones. This genome's genes are matched to them by orthology.
Only part of this genome's gene assignments is listed here.
Class: Pathway map

## Pentose phosphate pathway, non-oxidative phase, fructose-6P => ribose-5P (module M00007, complete in this genome)
Step 1: D-Fructose 6-phosphate + D-Glyceraldehyde 3-phosphate <=> D-Erythrose 4-phosphate + D-Xylulose 5-phosphate (R01067, EC 2.2.1.1). Catalysed by transketolase: tkt (R0137_02910).
Step 2: D-Erythrose 4-phosphate + D-Fructose 6-phosphate <=> Sedoheptulose 7-phosphate + D-Glyceraldehyde 3-phosphate. Sedoheptulose 7-phosphate + D-Glyceraldehyde 3-phosphate <=> D-Erythrose 4-phosphate + D-Fructose 6-phosphate (R08575, EC 2.2.1.2). Catalysed by transaldolase: tal (R0137_09635).
Step 3: Sedoheptulose 7-phosphate + D-Glyceraldehyde 3-phosphate <=> D-Ribose 5-phosphate + D-Xylulose 5-phosphate (R01641, EC 2.2.1.1). Catalysed by transketolase: tkt.
Step 4: D-Xylulose 5-phosphate <=> D-Ribulose 5-phosphate. D-Ribulose 5-phosphate <=> D-Xylulose 5-phosphate (R01529, EC 5.1.3.1). Catalysed by ribulose-phosphate 3-epimerase: rpe (R0137_16990).
Step 5: D-Ribulose 5-phosphate <=> D-Ribose 5-phosphate. D-Ribose 5-phosphate <=> D-Ribulose 5-phosphate (R01056, EC 5.3.1.6). Catalysed by ribose 5-phosphate isomerase A: rpiA (R0137_02975).

## Entner-Doudoroff pathway, glucose-6P => glyceraldehyde-3P + pyruvate (module M00008, complete in this genome)
Step 1: beta-D-Glucose 6-phosphate <=> D-Glucono-1,5-lactone 6-phosphate. beta-D-Glucose 6-phosphate + NADP+ <=> D-Glucono-1,5-lactone 6-phosphate + NADPH + H+ (R02736, EC 1.1.1.363, 1.1.1.49). Catalysed by glucose-6-phosphate 1-dehydrogenase: zwf (R0137_03745), zwf (R0137_09160).
Step 2: D-Glucono-1,5-lactone 6-phosphate <=> 6-Phospho-D-gluconate. D-Glucono-1,5-lactone 6-phosphate + H2O <=> 6-Phospho-D-gluconate (R02035, EC 3.1.1.31). Catalysed by 6-phosphogluconolactonase: pgl (R0137_03740).
Step 3: 6-Phospho-D-gluconate <=> 2-Dehydro-3-deoxy-6-phospho-D-gluconate. 6-Phospho-D-gluconate <=> 2-Dehydro-3-deoxy-6-phospho-D-gluconate + H2O (R02036, EC 4.2.1.12). Catalysed by phosphogluconate dehydratase: edd (R0137_03760), edd (R0137_09150).
Step 4: 2-Dehydro-3-deoxy-6-phospho-D-gluconate <=> D-Glyceraldehyde 3-phosphate + Pyruvate. Reaction R05605.

## CAM (Crassulacean acid metabolism), light (module M00169, complete in this genome)
Step 1: (S)-Malate <=> Pyruvate + CO2. (S)-Malate + NADP+ <=> Pyruvate + CO2 + NADPH + H+ (R00216, EC 1.1.1.40). Catalysed by malate dehydrogenase (oxaloacetate-decarboxylating)(NADP+): R0137_09125.
Step 2: Pyruvate <=> Phosphoenolpyruvate. ATP + Pyruvate + Orthophosphate <=> AMP + Phosphoenolpyruvate + Diphosphate (R00206, EC 2.7.9.1). Catalysed by pyruvate, orthophosphate dikinase: ppdK (R0137_09045).

## Pentose phosphate pathway (Pentose phosphate cycle) (module M00004, partly present)
Step 1: beta-D-Glucose 6-phosphate <=> D-Glucono-1,5-lactone 6-phosphate. Reaction R02736 (zwf), as in step 1 of module M00008. Alternatively: beta-D-Glucose 6-phosphate + NAD+ <=> D-Glucono-1,5-lactone 6-phosphate + NADH + H+ (R10907, EC 1.1.1.363). Catalysed by glucose-6-phosphate 1-dehydrogenase: zwf.
Step 2: D-Glucono-1,5-lactone 6-phosphate <=> 6-Phospho-D-gluconate. Reaction R02035 (pgl), as in step 2 of module M00008.
Step 3: 6-Phospho-D-gluconate <=> D-Ribulose 5-phosphate. Reaction R01528 or R10221.
Step 4: D-Ribulose 5-phosphate <=> D-Xylulose 5-phosphate. Reaction R01529 (rpe), as in step 4 of module M00007.
Step 5: From the product of step 3: D-Ribulose 5-phosphate <=> D-Ribose 5-phosphate. Reaction R01056 (rpiA), as in step 5 of module M00007.
Step 6: D-Ribose 5-phosphate + D-Xylulose 5-phosphate <=> Sedoheptulose 7-phosphate + D-Glyceraldehyde 3-phosphate. Reaction R01641 (tkt), as in step 3 of module M00007.
Step 7: Sedoheptulose 7-phosphate + D-Glyceraldehyde 3-phosphate <=> D-Erythrose 4-phosphate + D-Fructose 6-phosphate. Reaction R08575 (tal), as in step 2 of module M00007.
Step 8: D-Erythrose 4-phosphate + D-Xylulose 5-phosphate <=> D-Fructose 6-phosphate + D-Glyceraldehyde 3-phosphate. Reaction R01067 (tkt), as in step 1 of module M00007.
Step 9: D-Fructose 6-phosphate <=> alpha-D-Glucose 6-phosphate. alpha-D-Glucose 6-phosphate <=> D-Fructose 6-phosphate (R13199, EC 5.3.1.9). Catalysed by glucose-6-phosphate isomerase: pgi (R0137_10235).
Step 10: alpha-D-Glucose 6-phosphate <=> beta-D-Glucose 6-phosphate (R02739, EC 5.3.1.9). Catalysed by glucose-6-phosphate isomerase: pgi.

## Reductive pentose phosphate cycle (Calvin cycle) (module M00165, partly present)
Step 1: CO2 + D-Ribulose 1,5-bisphosphate <=> 3-Phospho-D-glycerate. Reaction R00024.
Step 2: 3-Phospho-D-glycerate <=> 3-Phospho-D-glyceroyl phosphate. Reaction R01512.
Step 3: 3-Phospho-D-glyceroyl phosphate <=> D-Glyceraldehyde 3-phosphate. Reaction R01061 or R01063.
Step 4: D-Glyceraldehyde 3-phosphate <=> Glycerone phosphate (R01015, EC 5.3.1.1). Catalysed by triosephosphate isomerase (TIM): tpiA (R0137_05570).
Step 5: D-Glyceraldehyde 3-phosphate + Glycerone phosphate <=> D-Fructose 1,6-bisphosphate. D-Fructose 1,6-bisphosphate <=> Glycerone phosphate + D-Glyceraldehyde 3-phosphate (R01068, EC 4.1.2.13). Catalysed by fructose-bisphosphate aldolase, class II: fba (R0137_02925).
Step 6: D-Fructose 1,6-bisphosphate <=> D-Fructose 6-phosphate. Reaction R00762.
Step 7: D-Fructose 6-phosphate + D-Glyceraldehyde 3-phosphate <=> D-Erythrose 4-phosphate + D-Xylulose 5-phosphate. Reaction R01067 (tkt), as in step 1 of module M00007.
Step 8: D-Erythrose 4-phosphate + Glycerone phosphate <=> Sedoheptulose 1,7-bisphosphate. Sedoheptulose 1,7-bisphosphate <=> Glycerone phosphate + D-Erythrose 4-phosphate (R01829, EC 4.1.2.13). Catalysed by fructose-bisphosphate aldolase, class II: fba.
Step 9: From the product of step 7: D-Erythrose 4-phosphate + D-Fructose 6-phosphate <=> Sedoheptulose 7-phosphate + D-Glyceraldehyde 3-phosphate. Reaction R08575 (tal), as in step 2 of module M00007.
Step 10: From the product of step 8: Sedoheptulose 1,7-bisphosphate <=> Sedoheptulose 7-phosphate. Reaction R01845.
Step 11: Sedoheptulose 7-phosphate + D-Glyceraldehyde 3-phosphate <=> D-Ribose 5-phosphate + D-Xylulose 5-phosphate. Reaction R01641 (tkt), as in step 3 of module M00007.
Step 12: D-Ribose 5-phosphate <=> D-Ribulose 5-phosphate. Reaction R01056 (rpiA), as in step 5 of module M00007.
Step 13: From the product of step 11: D-Xylulose 5-phosphate <=> D-Ribulose 5-phosphate. Reaction R01529 (rpe), as in step 4 of module M00007.
Step 14: D-Ribulose 5-phosphate <=> D-Ribulose 1,5-bisphosphate. Reaction R01523.

## C4-dicarboxylic acid cycle, phosphoenolpyruvate carboxykinase type (module M00170, partly present)
Step 1: Phosphoenolpyruvate <=> Oxaloacetate. Orthophosphate + Oxaloacetate <=> H2O + Phosphoenolpyruvate + CO2 (R00345, EC 4.1.1.31). Catalysed by phosphoenolpyruvate carboxylase: ppc (R0137_09145).
Step 2: Oxaloacetate <=> L-Aspartate. Reaction R00355.
Step 3: L-Aspartate <=> Oxaloacetate. Reaction R00355.
Step 4: Oxaloacetate <=> Phosphoenolpyruvate. ATP + Oxaloacetate <=> ADP + Phosphoenolpyruvate + CO2 (R00341, EC 4.1.1.49). Catalysed by phosphoenolpyruvate carboxykinase (ATP): R0137_04800.

## Further reactions
- Acetyl-CoA <=> Malonyl-CoA. ATP + Acetyl-CoA + HCO3- <=> ADP + Orthophosphate + Malonyl-CoA (R00742, EC 6.4.1.2). Catalysed by acetyl-CoA carboxylase, biotin carboxylase subunit: accC (R0137_16925); acetyl-CoA carboxylase biotin carboxyl carrier protein: accB (R0137_16920).
- 3-Hydroxypropanoate <=> 3-Hydroxypropionyl-CoA. 3-Hydroxypropionyl-CoA + Diphosphate + AMP <=> 3-Hydroxypropanoate + CoA + ATP (R09286, EC 6.2.1.36). Catalysed by acrylyl-CoA reductase (NADPH) / 3-hydroxypropionyl-CoA dehydratase / 3-hydroxypropionyl-CoA synthetase: R0137_10100.
- 3-Hydroxypropionyl-CoA <=> Propenoyl-CoA. 3-Hydroxypropionyl-CoA <=> Propenoyl-CoA + H2O (R03045, EC 4.2.1.116, 4.2.1.17). Catalysed by 3-hydroxyacyl-CoA dehydrogenase / enoyl-CoA hydratase / 3-hydroxybutyryl-CoA epimerase / enoyl-CoA isomerase: fadB (R0137_04945); acrylyl-CoA reductase (NADPH) / 3-hydroxypropionyl-CoA dehydratase / 3-hydroxypropionyl-CoA synthetase: R0137_10100; 3-hydroxypropionyl-coenzyme A dehydratase: R0137_05460.
- Propenoyl-CoA <=> Propanoyl-CoA. Propanoyl-CoA + NADP+ <=> Propenoyl-CoA + NADPH + H+ (R00919, EC 1.3.1.84). Catalysed by acrylyl-CoA reductase (NADPH) / 3-hydroxypropionyl-CoA dehydratase / 3-hydroxypropionyl-CoA synthetase: R0137_10100.
- (S)-Methylmalonyl-CoA <=> (R)-Methylmalonyl-CoA. (R)-Methylmalonyl-CoA <=> (S)-Methylmalonyl-CoA (R02765, EC 5.1.99.1). Catalysed by methylmalonyl-CoA/ethylmalonyl-CoA epimerase: mce (R0137_11895).
- (R)-Methylmalonyl-CoA <=> Succinyl-CoA (R00833, EC 5.4.99.2). Catalysed by methylmalonyl-CoA mutase: scpA (R0137_11890).
- Succinate <=> Fumarate. Quinone + Succinate <=> Hydroquinone + Fumarate (R02164, EC 1.3.5.1). Catalysed by succinate dehydrogenase flavoprotein subunit: sdhA (R0137_12315); succinate dehydrogenase cytochrome b subunit: sdhC (R0137_12325); succinate dehydrogenase membrane anchor subunit: sdhD (R0137_12320).
- Fumarate <=> (S)-Malate. (S)-Malate <=> Fumarate + H2O (R01082, EC 4.2.1.2). Catalysed by fumarate hydratase, class I: R0137_14810.
- Crotonoyl-CoA <=> (S)-3-Hydroxybutanoyl-CoA. (S)-3-Hydroxybutanoyl-CoA <=> Crotonoyl-CoA + H2O (R03026, EC 4.2.1.17). Catalysed by 3-hydroxyacyl-CoA dehydrogenase / enoyl-CoA hydratase / 3-hydroxybutyryl-CoA epimerase / enoyl-CoA isomerase: fadB.
- (S)-3-Hydroxybutanoyl-CoA <=> Acetoacetyl-CoA. (S)-3-Hydroxybutanoyl-CoA + NAD+ <=> Acetoacetyl-CoA + NADH + H+ (R01975, EC 1.1.1.35). Catalysed by 3-hydroxyacyl-CoA dehydrogenase / enoyl-CoA hydratase / 3-hydroxybutyryl-CoA epimerase / enoyl-CoA isomerase: fadB.
- Acetoacetyl-CoA <=> Acetyl-CoA. 2 Acetyl-CoA <=> CoA + Acetoacetyl-CoA (R00238, EC 2.3.1.9). Catalysed by acetyl-CoA C-acetyltransferase: R0137_03105, R0137_09955.
- Succinate <=> Succinyl-CoA. ATP + Succinate + CoA <=> ADP + Orthophosphate + Succinyl-CoA (R00405, EC 6.2.1.5). Catalysed by succinyl-CoA synthetase alpha subunit: sucD (R0137_12285); succinyl-CoA synthetase beta subunit: sucC (R0137_12290).
- Isocitrate <=> cis-Aconitate. Isocitrate <=> cis-Aconitate + H2O (R01900, EC 4.2.1.3). Catalysed by aconitate hydratase 2 / 2-methylisocitrate dehydratase: acnB (R0137_10595).
- cis-Aconitate <=> Citrate. Citrate <=> cis-Aconitate + H2O (R01325, EC 4.2.1.3). Catalysed by aconitate hydratase 2 / 2-methylisocitrate dehydratase: acnB.
- (2S)-Ethylmalonyl-CoA <=> (2R)-Ethylmalonyl-CoA (R09979, EC 5.1.99.1). Catalysed by methylmalonyl-CoA/ethylmalonyl-CoA epimerase: mce.
- Oxaloacetate + Acetyl-CoA <=> Citrate. Citrate + CoA <=> Acetyl-CoA + H2O + Oxaloacetate (R00351, EC 2.3.3.1). Catalysed by citrate synthase: gltA (R0137_12330).
- 2-Oxoglutarate <=> L-Glutamate. L-Glutamate + NADP+ + H2O <=> 2-Oxoglutarate + Ammonia + NADPH + H+ (R00248, EC 1.4.1.13). Catalysed by glutamate synthase (NADPH) large chain: gltB (R0137_01480).
- Glycine <=> L-Serine. 5,10-Methylenetetrahydrofolate + Glycine + H2O <=> Tetrahydrofolate + L-Serine (R00945, EC 2.1.2.1). Catalysed by glycine hydroxymethyltransferase: glyA (R0137_16310).
- L-Serine <=> Hydroxypyruvate. L-Serine + Glyoxylate <=> Hydroxypyruvate + Glycine (R00588, EC 2.6.1.45). Catalysed by alanine-glyoxylate transaminase / serine-glyoxylate transaminase / serine-pyruvate transaminase: R0137_10460.
- 2-Phospho-D-glycerate <=> Phosphoenolpyruvate. 2-Phospho-D-glycerate <=> Phosphoenolpyruvate + H2O (R00658, EC 4.2.1.11). Catalysed by enolase 1/2/3: eno (R0137_08940).
- 5-Carboxy-2-pentenoyl-CoA <=> (3S)-3-Hydroxyadipyl-CoA. 5-Carboxy-2-pentenoyl-CoA + H2O <=> (3S)-3-Hydroxyadipyl-CoA (R06942, EC 4.2.1.17). Catalysed by 3-hydroxyacyl-CoA dehydrogenase / enoyl-CoA hydratase / 3-hydroxybutyryl-CoA epimerase / enoyl-CoA isomerase: fadB.
- (3S)-3-Hydroxyadipyl-CoA <=> 3-Oxoadipyl-CoA. (3S)-3-Hydroxyadipyl-CoA + NAD+ <=> 3-Oxoadipyl-CoA + NADH + H+ (R06941, EC 1.1.1.35). Catalysed by 3-hydroxyacyl-CoA dehydrogenase / enoyl-CoA hydratase / 3-hydroxybutyryl-CoA epimerase / enoyl-CoA isomerase: fadB.
- Acetate <=> Acetyl-CoA. ATP + Acetate + CoA <=> AMP + Diphosphate + Acetyl-CoA (R00235, EC 6.2.1.1). Catalysed by acetyl-CoA synthetase: acs (R0137_05630).
- 10-Formyltetrahydrofolate <=> 5,10-Methenyltetrahydrofolate. 5,10-Methenyltetrahydrofolate + H2O <=> 10-Formyltetrahydrofolate + H+ (R01655, EC 3.5.4.9). Catalysed by methylenetetrahydrofolate dehydrogenase (NADP+) / methenyltetrahydrofolate cyclohydrolase: folD (R0137_09410).
- 5,10-Methenyltetrahydrofolate <=> 5,10-Methylenetetrahydrofolate. 5,10-Methylenetetrahydrofolate + NADP+ <=> 5,10-Methenyltetrahydrofolate + NADPH (R01220, EC 1.5.1.5). Catalysed by methylenetetrahydrofolate dehydrogenase (NADP+) / methenyltetrahydrofolate cyclohydrolase: folD.
- 5,10-Methylenetetrahydrofolate <=> 5-Methyltetrahydrofolate. 5-Methyltetrahydrofolate + NAD+ <=> 5,10-Methylenetetrahydrofolate + NADH + H+ (R07168, EC 1.5.1.54). Catalysed by methylenetetrahydrofolate reductase (NADH): metF (R0137_02890).
- 2-Dehydro-3-deoxy-D-gluconate <=> 2-Dehydro-3-deoxy-6-phospho-D-gluconate. ATP + 2-Dehydro-3-deoxy-D-gluconate <=> ADP + 2-Dehydro-3-deoxy-6-phospho-D-gluconate (R01541, EC 2.7.1.45). Catalysed by 2-dehydro-3-deoxygluconokinase: R0137_03625.
- Sulfate <=> Adenylyl sulfate. ATP + Sulfate <=> Diphosphate + Adenylyl sulfate (R00529, EC 2.7.7.4). Catalysed by sulfate adenylyltransferase: sat (R0137_07510).
- Adenylyl sulfate <=> 3'-Phosphoadenylyl sulfate. ATP + Adenylyl sulfate <=> ADP + 3'-Phosphoadenylyl sulfate (R00509, EC 2.7.1.25). Catalysed by adenylylsulfate kinase: cysC (R0137_07505).
- 3-(Methylthio)propanoyl-CoA <=> 3-(Methylthio)acryloyl-CoA. 3-(Methylthio)propanoyl-CoA + Acceptor <=> 3-(Methylthio)acryloyl-CoA + Reduced acceptor (R11130, EC 1.3.99.41). Catalysed by 3-(methylsulfanyl)propanoyl-CoA dehydrogenase: R0137_07445.
- 4-Isopropylbenzaldehyde <=> p-Cumate. 4-Isopropylbenzaldehyde + NAD+ + H2O <=> p-Cumate + NADH + H+ (R05235, EC 1.2.1.29). Catalysed by p-cumic aldehyde dehydrogenase: R0137_04125.
- Thiosulfate <=> Sulfate. Thiosulfate + 5 H2O + 8 Ferricytochrome c <=> 2 Sulfate + 8 Ferrocytochrome c + 10 H+ (R10151). Catalysed by L-cysteine S-thiosulfotransferase: soxA (R0137_01185); L-cysteine S-thiosulfotransferase: soxX (R0137_01200); sulfane dehydrogenase subunit SoxC: soxC (R0137_01210), soxC (R0137_13875); sulfur-oxidizing protein SoxY: soxY (R0137_01195); sulfur-oxidizing protein SoxZ: soxZ (R0137_01190).
- (Z)-But-2-ene-1,2,3-tricarboxylate <=> (2S,3R)-3-Hydroxybutane-1,2,3-tricarboxylate. (2S,3R)-3-Hydroxybutane-1,2,3-tricarboxylate <=> (Z)-But-2-ene-1,2,3-tricarboxylate + H2O (R04425, EC 4.2.1.99). Catalysed by aconitate hydratase 2 / 2-methylisocitrate dehydratase: acnB.
- Acetaldehyde <=> Acetylene. Acetaldehyde <=> Acetylene + H2O (R05380, EC 4.2.1.112). Catalysed by acetylene hydratase: R0137_04865.
- (S)-Malate <=> Glyoxylate. (S)-Malate + CoA <=> Acetyl-CoA + H2O + Glyoxylate (R00472, EC 2.3.3.9). Catalysed by malate synthase: R0137_07435.
- Pyruvate <=> Phosphoenolpyruvate. ATP + Pyruvate <=> ADP + Phosphoenolpyruvate (R00200, EC 2.7.1.40). Catalysed by pyruvate kinase: pyk (R0137_03125).
- Pyruvate <=> Acetyl-CoA. Pyruvate + CoA + NAD+ <=> Acetyl-CoA + CO2 + NADH + H+ (R00209, EC 1.2.1.104). Catalysed by pyruvate dehydrogenase E1 component: aceE (R0137_15010); dihydrolipoyl dehydrogenase: lpdA (R0137_04055), lpdA (R0137_12295).
- L-Glutamate <=> L-Glutamine. 2 L-Glutamate + NADP+ <=> L-Glutamine + 2-Oxoglutarate + NADPH + H+ (R00114, EC 1.4.1.13). Catalysed by glutamate synthase (NADPH) large chain: gltB.
- 2-Oxoglutarate <=> Succinyl-CoA. 2-Oxoglutarate + CoA + NAD+ <=> Succinyl-CoA + CO2 + NADH + H+ (R08549, EC 1.2.1.105). Catalysed by dihydrolipoyl dehydrogenase: lpdA; 2-oxoglutarate dehydrogenase E2 component (dihydrolipoamide succinyltransferase): odhB (R0137_12300).
- L-Glutamate <=> L-Glutamyl-tRNA(Glu). tRNA(Glu) + L-Glutamate + ATP <=> L-Glutamyl-tRNA(Glu) + Diphosphate + AMP (R05578, EC 6.1.1.17). Catalysed by glutamyl-tRNA synthetase: gltX (R0137_09665).
- L-Glutamyl-tRNA(Glu) <=> (S)-4-Amino-5-oxopentanoate. L-Glutamyl-tRNA(Glu) + NADPH + H+ <=> (S)-4-Amino-5-oxopentanoate + tRNA(Glu) + NADP+ (R04109, EC 1.2.1.70). Catalysed by glutamyl-tRNA reductase: hemA (R0137_07025).
- (S)-4-Amino-5-oxopentanoate <=> 5-Aminolevulinate. 5-Aminolevulinate <=> (S)-4-Amino-5-oxopentanoate (R02272, EC 5.4.3.8). Catalysed by glutamate-1-semialdehyde 2,1-aminomutase: hemL (R0137_16850).
- 5-Aminolevulinate <=> Porphobilinogen. 2 5-Aminolevulinate <=> Porphobilinogen + 2 H2O (R00036, EC 4.2.1.24). Catalysed by porphobilinogen synthase: hemB (R0137_16855).
- Porphobilinogen <=> Hydroxymethylbilane. 4 Porphobilinogen + H2O <=> Hydroxymethylbilane + 4 Ammonia (R00084, EC 2.5.1.61). Catalysed by hydroxymethylbilane synthase: hemC (R0137_04655).
- Uroporphyrinogen III <=> Precorrin 2. 2 S-Adenosyl-L-methionine + Uroporphyrinogen III <=> 2 S-Adenosyl-L-homocysteine + Precorrin 2 (R03194, EC 2.1.1.107). Catalysed by uroporphyrin-III C-methyltransferase / precorrin-2 dehydrogenase / sirohydrochlorin ferrochelatase: cysG (R0137_11785).
- Precorrin 2 <=> Sirohydrochlorin. Precorrin 2 + NAD+ <=> Sirohydrochlorin + NADH + H+ (R03947, EC 1.3.1.76). Catalysed by uroporphyrin-III C-methyltransferase / precorrin-2 dehydrogenase / sirohydrochlorin ferrochelatase: cysG.
- Isocitrate <=> Glyoxylate. Isocitrate <=> Succinate + Glyoxylate (R00479, EC 4.1.3.1). Catalysed by isocitrate/methylisocitrate lyase: R0137_13255.
- 3-Phospho-D-glycerate <=> 3-Phosphonooxypyruvate. 3-Phospho-D-glycerate + NAD+ <=> 3-Phosphonooxypyruvate + NADH + H+ (R01513, EC 1.1.1.95). Catalysed by D-3-phosphoglycerate dehydrogenase / 2-oxoglutarate reductase: R0137_00660.
- L-Serine <=> O-Acetyl-L-serine. L-Serine + Acetyl-CoA <=> O-Acetyl-L-serine + CoA (R00586, EC 2.3.1.30). Catalysed by serine O-acetyltransferase: cysE (R0137_01465).
- Hydrogen sulfide + O-Acetyl-L-serine <=> Acetate + L-Cysteine. O-Acetyl-L-serine + Hydrogen sulfide <=> L-Cysteine + Acetate (R00897, EC 2.5.1.47). Catalysed by cysteine synthase: cysK (R0137_00930).
- L-Serine <=> 5,10-Methylenetetrahydromethanopterin. L-Serine + 5,6,7,8-Tetrahydromethanopterin <=> 5,10-Methylenetetrahydromethanopterin + Glycine + H2O (R09099, EC 2.1.2.1). Catalysed by glycine hydroxymethyltransferase: glyA.
- 2-Phospho-D-glycerate <=> 3-Phospho-D-glycerate (R01518, EC 5.4.2.12). Catalysed by 2,3-bisphosphoglycerate-independent phosphoglycerate mutase: gpmI (R0137_01795).
- alpha-D-Glucose 6-phosphate <=> beta-D-Fructose 6-phosphate (R02740, EC 5.3.1.9). Catalysed by glucose-6-phosphate isomerase: pgi.
- 4-Maleylacetoacetate <=> 4-Fumarylacetoacetate (R03181, EC 5.2.1.2). Catalysed by maleylacetoacetate isomerase: maiA (R0137_15730).
- Methylamine <=> Formaldehyde. Methylamine + H2O + 2 Amicyanin <=> Formaldehyde + Ammonia + 2 Reduced amicyanin + 2 H+ (R00606, EC 1.4.9.1). Catalysed by methylamine dehydrogenase light chain: R0137_01005.
- S-Formylglutathione <=> Formate. S-Formylglutathione + H2O <=> Formate + Glutathione (R00527, EC 3.1.2.12). Catalysed by S-formylglutathione hydrolase: fghA (R0137_13810).
- 2-Dehydro-3-deoxy-D-gluconate <=> (4S)-4,6-Dihydroxy-2,5-dioxohexanoate. 2-Dehydro-3-deoxy-D-gluconate + NAD+ <=> (4S)-4,6-Dihydroxy-2,5-dioxohexanoate + NADH + H+ (R01542, EC 1.1.1.127). Catalysed by 2-dehydro-3-deoxy-D-gluconate 5-dehydrogenase: kduD (R0137_03605).
- L-Aspartate 4-semialdehyde <=> (2S,4S)-4-Hydroxy-2,3,4,5-tetrahydrodipicolinate. L-Aspartate 4-semialdehyde + Pyruvate <=> (2S,4S)-4-Hydroxy-2,3,4,5-tetrahydrodipicolinate + H2O (R10147, EC 4.3.3.7). Catalysed by 4-hydroxy-tetrahydrodipicolinate synthase: dapA (R0137_14215).
- 3-Hydroxypimeloyl-CoA <=> 3-Oxopimeloyl-CoA. 3-Hydroxypimeloyl-CoA + NAD+ <=> 3-Oxopimeloyl-CoA + NADH + H+ (R05305, EC 1.1.1.35). Catalysed by 3-hydroxyacyl-CoA dehydrogenase / enoyl-CoA hydratase / 3-hydroxybutyryl-CoA epimerase / enoyl-CoA isomerase: fadB.
- 5-Hydroxyisourate <=> 5-Hydroxy-2-oxo-4-ureido-2,5-dihydro-1H-imidazole-5-carboxylate. 5-Hydroxyisourate + H2O <=> 5-Hydroxy-2-oxo-4-ureido-2,5-dihydro-1H-imidazole-5-carboxylate (R06601, EC 3.5.2.17). Catalysed by 5-hydroxyisourate hydrolase: uraH (R0137_11745).
- (S)-Allantoin <=> Allantoate. (S)-Allantoin + H2O <=> Allantoate (R02425, EC 3.5.2.5). Catalysed by allantoinase: puuE (R0137_13730).
- Allantoate <=> (S)-Ureidoglycolate + Urea. Allantoate + H2O <=> (S)-Ureidoglycolate + Urea (R02422, EC 3.5.3.4). Catalysed by allantoicase: alc (R0137_11735).
- Urea <=> HCO3- + Ammonia. Urea + 2 H2O <=> HCO3- + 2 Ammonia (R13420, EC 3.5.1.5). Catalysed by urease subunit alpha: ureC (R0137_11700); urease subunit gamma: ureA (R0137_11690).
- Acrylic acid <=> Acrylamide. Acrylic acid + Ammonia <=> Acrylamide + H2O (R05551, EC 3.5.1.4). Catalysed by amidase: R0137_08015.
- 3'-Phosphoadenylyl sulfate <=> Adenylyl sulfate. 3'-Phosphoadenylyl sulfate + H2O <=> Adenylyl sulfate + Orthophosphate (R00508, EC 3.1.3.7). Catalysed by 3'(2'), 5'-bisphosphate nucleotidase: cysQ (R0137_16180).
- Methanethiol <=> Dimethyl sulfide. S-Adenosyl-L-methionine + Methanethiol <=> S-Adenosyl-L-homocysteine + Dimethyl sulfide (R11546, EC 2.1.1.334). Catalysed by methanethiol S-methyltransferase: R0137_00690.
- D-Glucose 1-phosphate <=> UDP-glucose. UTP + D-Glucose 1-phosphate <=> Diphosphate + UDP-glucose (R00289, EC 2.7.7.9). Catalysed by UTP--glucose-1-phosphate uridylyltransferase: galU (R0137_15790).
- O-Phospho-L-serine <=> L-Serine. O-Phospho-L-serine + H2O <=> L-Serine + Orthophosphate (R00582, EC 3.1.3.3). Catalysed by phosphoserine phosphatase: serB (R0137_01720).
- D-Fructose 1-phosphate <=> Glycerone phosphate. D-Fructose 1-phosphate <=> Glycerone phosphate + D-Glyceraldehyde (R02568, EC 4.1.2.13). Catalysed by fructose-bisphosphate aldolase, class II: fba.
- beta-D-Glucose <=> beta-D-Glucose 6-phosphate. ATP + beta-D-Glucose <=> ADP + beta-D-Glucose 6-phosphate (R01600, EC 2.7.1.2). Catalysed by glucokinase: glk (R0137_03755).
- alpha-D-Glucose <=> alpha-D-Glucose 6-phosphate. ATP + alpha-D-Glucose <=> ADP + alpha-D-Glucose 6-phosphate (R01786, EC 2.7.1.2). Catalysed by glucokinase: glk.
- Delta4-Dafachronic acid <=> (25S)-3-Oxocholest-4-en-26-oyl-CoA. ATP + Delta4-Dafachronic acid + CoA <=> AMP + Diphosphate + (25S)-3-Oxocholest-4-en-26-oyl-CoA (R10770, EC 6.2.1.42). Catalysed by 3-oxocholest-4-en-26-oate---CoA ligase: R0137_03855.
- (25R)-3-Oxocholest-4-en-26-oate <=> (25R)-3-Oxocholest-4-en-26-oyl-CoA. (25R)-3-Oxocholest-4-en-26-oate + ATP + CoA <=> (25R)-3-Oxocholest-4-en-26-oyl-CoA + AMP + Diphosphate (R13461, EC 6.2.1.42). Catalysed by 3-oxocholest-4-en-26-oate---CoA ligase: R0137_03855.
- Pyridoxamine <=> Pyridoxal. Pyridoxamine + H2O + Oxygen <=> Pyridoxal + Ammonia + Hydrogen peroxide (R01710, EC 1.4.3.5). Catalysed by pyridoxamine 5'-phosphate oxidase: pdxH (R0137_16620).
- Pyridoxine <=> Pyridoxal. Pyridoxine + Oxygen <=> Pyridoxal + Hydrogen peroxide (R01711, EC 1.4.3.5). Catalysed by pyridoxamine 5'-phosphate oxidase: pdxH.
- O-Phospho-L-homoserine <=> L-Threonine. O-Phospho-L-homoserine + H2O <=> L-Threonine + Orthophosphate (R01466, EC 4.2.3.1). Catalysed by threonine synthase: thrC (R0137_13515).
- L-Threonine <=> Glycine. L-Threonine <=> Glycine + Acetaldehyde (R00751, EC 4.1.2.48). Catalysed by threonine aldolase: ltaE (R0137_07880).
- N-Succinyl-LL-2,6-diaminoheptanedioate <=> LL-2,6-Diaminoheptanedioate. N-Succinyl-LL-2,6-diaminoheptanedioate + H2O <=> Succinate + LL-2,6-Diaminoheptanedioate (R02734, EC 3.5.1.18). Catalysed by succinyl-diaminopimelate desuccinylase: dapE (R0137_14185).
- LL-2,6-Diaminoheptanedioate <=> meso-2,6-Diaminoheptanedioate (R02735, EC 5.1.1.7). Catalysed by diaminopimelate epimerase: dapF (R0137_04630).
- meso-2,6-Diaminoheptanedioate <=> L-Lysine. meso-2,6-Diaminoheptanedioate <=> L-Lysine + CO2 (R00451, EC 4.1.1.20). Catalysed by diaminopimelate decarboxylase: lysA (R0137_04635).
- 3-Hydroxy-3-(4-methylpent-3-en-1-yl)glutaryl-CoA <=> 7-Methyl-3-oxo-6-octenoyl-CoA. 3-Hydroxy-3-(4-methylpent-3-en-1-yl)glutaryl-CoA <=> 7-Methyl-3-oxo-6-octenoyl-CoA + Acetate (R08090, EC 4.1.3.4). Catalysed by hydroxymethylglutaryl-CoA lyase: R0137_14045.
- (2E)-5-Methylhexa-2,4-dienoyl-CoA <=> 3-Hydroxy-5-methylhex-4-enoyl-CoA. (2E)-5-Methylhexa-2,4-dienoyl-CoA + H2O <=> 3-Hydroxy-5-methylhex-4-enoyl-CoA (R08093, EC 4.2.1.17). Catalysed by 3-hydroxyacyl-CoA dehydrogenase / enoyl-CoA hydratase / 3-hydroxybutyryl-CoA epimerase / enoyl-CoA isomerase: fadB.
- 3-Hydroxy-5-methylhex-4-enoyl-CoA <=> 5-Methyl-3-oxo-4-hexenoyl-CoA. 3-Hydroxy-5-methylhex-4-enoyl-CoA + NAD+ <=> 5-Methyl-3-oxo-4-hexenoyl-CoA + NADH + H+ (R08094, EC 1.1.1.35). Catalysed by 3-hydroxyacyl-CoA dehydrogenase / enoyl-CoA hydratase / 3-hydroxybutyryl-CoA epimerase / enoyl-CoA isomerase: fadB.
- O-Phospho-L-serine <=> 3-Phosphonooxypyruvate. O-Phospho-L-serine + 2-Oxoglutarate <=> 3-Phosphonooxypyruvate + L-Glutamate (R04173, EC 2.6.1.52). Catalysed by phosphoserine aminotransferase: serC (R0137_07750).
- 2,3,4,5-Tetrahydrodipicolinate <=> (2S,4S)-4-Hydroxy-2,3,4,5-tetrahydrodipicolinate. 2,3,4,5-Tetrahydrodipicolinate + NAD+ + H2O <=> (2S,4S)-4-Hydroxy-2,3,4,5-tetrahydrodipicolinate + NADH + H+ (R04198, EC 1.17.1.8). Catalysed by 4-hydroxy-tetrahydrodipicolinate reductase: dapB (R0137_15120).
- 2,3,4,5-Tetrahydrodipicolinate <=> (2S,4S)-4-Hydroxy-2,3,4,5-tetrahydrodipicolinate. 2,3,4,5-Tetrahydrodipicolinate + NADP+ + H2O <=> (2S,4S)-4-Hydroxy-2,3,4,5-tetrahydrodipicolinate + NADPH + H+ (R04199, EC 1.17.1.8). Catalysed by 4-hydroxy-tetrahydrodipicolinate reductase: dapB.
- 2,3,4,5-Tetrahydrodipicolinate <=> N-Succinyl-2-L-amino-6-oxoheptanedioate. Succinyl-CoA + 2,3,4,5-Tetrahydrodipicolinate + H2O <=> CoA + N-Succinyl-2-L-amino-6-oxoheptanedioate (R04365, EC 2.3.1.117). Catalysed by 2,3,4,5-tetrahydropyridine-2,6-dicarboxylate N-succinyltransferase: dapD (R0137_14180).
- N-Succinyl-LL-2,6-diaminoheptanedioate <=> N-Succinyl-2-L-amino-6-oxoheptanedioate. N-Succinyl-LL-2,6-diaminoheptanedioate + 2-Oxoglutarate <=> N-Succinyl-2-L-amino-6-oxoheptanedioate + L-Glutamate (R04475, EC 2.6.1.17). Catalysed by N-succinyldiaminopimelate aminotransferase: dapC (R0137_14165).
- 2-Phenylacetamide <=> Phenylacetic acid. 2-Phenylacetamide + H2O <=> Phenylacetic acid + Ammonia (R02540, EC 3.5.1.4). Catalysed by amidase: R0137_08015.
- Phenylacetonitrile <=> Phenylacetic acid. Phenylacetonitrile + 2 H2O <=> Phenylacetic acid + Ammonia (R07855, EC 3.5.5.1). Catalysed by nitrilase: R0137_09910.
- Benzonitrile <=> Benzoate. Benzonitrile + 2 H2O <=> Benzoate + Ammonia (R05591, EC 3.5.5.1). Catalysed by nitrilase: R0137_09910.
- Benzamide <=> Benzoate. Benzamide + H2O <=> Benzoate + Ammonia (R05590, EC 3.5.1.4). Catalysed by amidase: R0137_08015.

## Modules complete in this genome
- Pentose phosphate pathway, non-oxidative phase, fructose-6P => ribose-5P (M00007)
- Entner-Doudoroff pathway, glucose-6P => glyceraldehyde-3P + pyruvate (M00008)
- Sulfur oxidation, SOX system, thiosulfate => sulfate (M00595)
- CAM (Crassulacean acid metabolism), light (M00169)
